Alternate Carbon Metabolism in Acidithiobacillus ferrooxidans
Subsystem of Acidithiobacillus ferrooxidans (Wenelen) (mathomics/ecosystem), a genome-scale metabolic model of Acidithiobacillus ferrooxidans. It holds 10 reactions and 8 genes.
The model file names no subsystems; reactions are grouped by the subsystem or pathway that their identifiers have in BiGG, VMH, KEGG or MetaCyc, so a group may be only a fragment of its pathway.

reaction | equation | compartment | EC | gene rule | PMID
wen_Arabinose-5-phosphate isomerase | wen D-Ribulose 5-phosphate <=> wen D-Arabinose 5-phosphate | cytosol | 5.3.1.13 | brl001f_1651 | -
wen_glycerol kinase | wen_ATP + wen_Glycerol <=> wen_h + wen_ADP + wen sn-Glycerol 3-phosphate | cytosol | 2.7.1.30 | - | -
wen_glycerol-3-phosphate dehydrogenase (NADP) | wen_h + wen_NADPH + wen Glycerone phosphate => wen_NADP + wen sn-Glycerol 3-phosphate | cytosol | 1.1.1.94 | brl001f_626 | -
wen_Methylmalonyl-CoA decarboxylase | wen_h + wen_Methylmalonyl-CoA => wen_CO2 + wen_Propionyl-CoA | cytosol | 4.1.1.41, 4.1.1.9 | - | -
wen_Phosphoglycolate phosphatase | wen_H2O + wen_2-Phosphoglycolate => wen_Orthophosphate + wen_Glycolate | cytosol | 3.1.3.18 | brl001f_296 and brl001f_2133 | -
wen_Amylomaltase (maltotriose) | wen_Maltotriose + wen_beta-Maltose <=> wen_beta-D-Glucose + wen_Maltotetraose | cytosol | 2.4.1.25 | brl001f_1494 | -
wen_mannose-6-phosphate isomerase | wen beta-D-Fructose 6-phosphate <=> wen D-Mannose 6-phosphate | cytosol | 5.3.1.8 | brl001f_2174 | -
wen_phosphomannomutase | wen D-Mannose 6-phosphate <=> wen D-Mannose 1-phosphate | cytosol | 5.4.2.8 | brl001f_2665 | -
wen_phosphoglucomutase | wen beta-D-Glucose 1-phosphate <=> wen beta-D-Glucose 6-phosphate | cytosol | 5.4.2.2, 5.4.2.5, 5.4.2.8 | brl001f_791 | -
wen_Methylmalonyl-CoA mutase | wen_Methylmalonyl-CoA <=> wen_Succinyl-CoA | cytosol | - | - | -